1496.5992.PATRIC.KEGGprot.bhi (csbl/cdifficile_diet_interactions): Cyanoamino acid metabolism
Organism: an organism or community that the file does not name
5 reactions and 5 genes.
The model file names no subsystems; reactions are grouped by the subsystem or pathway that their identifiers have in BiGG, VMH, KEGG or MetaCyc, so a group may be only a fragment of its pathway.
The model names genes by KEGG entries, such as cdf:CD630_15340. These are probably homologs, not this organism's own genes.

1. (5-Glutamyl)-peptide:amino-acid 5-glutamyltransferase, EC 2.3.2.2
   L-3-Cyanoalanine + L-Glutamate <=> gamma-Glutamyl-beta-cyanoalanine + H2O  (cytosol)
   Genes: cdf:CD630_15340

2. alpha-Aminopropiononitrile aminohydrolase, EC 3.5.5.1
   alpha-Aminopropiononitrile + 2 H2O + H+ <=> NH3 + D-Alanine  (cytosol)
   Genes: lrs:PX52LOC_04805 or cdf:CD630_28420

3. gamma-Amino-gamma-cyanobutanoate aminohydrolase, EC 3.5.5.1
   4-Amino-4-cyanobutanoic acid + 2 H2O <=> D-Glutamate + NH3  (cytosol)
   Genes: lrs:PX52LOC_04805 or cdf:CD630_28420

4. (R)-Prunasin beta-D-glucohydrolase, EC 3.2.1.118
   H2O + (R)-Prunasin <=> Mandelonitrile + ALPHA-D-GLUCOSE  (cytosol)
   Genes: noa:BKM31_32915 or now:GBF35_11770

5. amygdalin beta-glucosidase, EC 3.2.1.117
   (R)-Prunasin + ALPHA-D-GLUCOSE <=> (R)-Amygdalin + H2O  (cytosol)
   Genes: noa:BKM31_32915 or now:GBF35_11770

Genes: cdf:CD630_15340, lrs:PX52LOC_04805, cdf:CD630_28420, noa:BKM31_32915, now:GBF35_11770